Unassigned in Bacillus cereus BAG1O 3
Subsystem of AGORA2 Bacillus cereus BAG1O 3, a genome-scale metabolic model of Bacillus cereus BAG1O 3, version 2.01. It holds 5 reactions and 10 genes.

1. Propanoate:CoA ligase (AMP-forming) irreversible
   ATP + H+ + Propionate → Propinol adenylate + Diphosphate  (cytosol)
   Genes: ICA_RS01190

2. Propinol Adenylate:Coa Ligase (AMP-Forming) Ec:6.2.1.17 Ec:6.2.1.1
   Propinol adenylate + CoA ⇌ AMP + H+ + Propanoyl-CoA  (cytosol)
   Genes: ICA_RS01190

3. ATP:(R)-Glycerate 3-Phosphotransferase Ec:2.7.1.31
   ATP + D-glycerate → 3-Phospho-D-glycerate + ADP + H+  (cytosol)
   Genes: ICA_RS28235 or ICA_RS13120 or ICA_RS23430 or WP_016513347.1 or ICA_RS24110 or ICA_RS10535 or ICA_RS13495 or ICA_RS17475

4. Isocitrate:NADP+ Oxidoreductase (Decarboxylating) Ec:1.1.1.42
   Isocitrate + NADP+ ⇌ oxalatosuccinate(3-) + H+ + NADPH  (cytosol)
   Genes: ICA_RS01530

5. Oxalosuccinate:NADP+ Oxidoreductase (Decarboxylating) Ec:1.1.1.42
   oxalatosuccinate(3-) + H+ → 2-Oxoglutarate + CO2  (cytosol)
   Genes: ICA_RS01530

Genes: ICA_RS01530, ICA_RS01190, ICA_RS28235, ICA_RS13120, ICA_RS23430, WP_016513347.1, ICA_RS24110, ICA_RS10535, ICA_RS13495, ICA_RS17475